# Taurine and hypotaurine metabolism - Shigella flexneri 8401 (serotype 5b)
KEGG pathway sfv00430
Organism: Shigella flexneri 8401 (serotype 5b) (Prokaryotes > Bacteria > Enterobacteria > Shigella)
Genes are placed on KEGG's reference pathway by orthology. The organism may not use every step.
Class: 09100 Metabolism > 09106 Metabolism of other amino acids

## Phosphate acetyltransferase-acetate kinase pathway, acetyl-CoA => acetate (module M00579, complete in this genome)
1. Acetyl-CoA <=> Acetyl phosphate. Acetyl-CoA + Orthophosphate <=> CoA + Acetyl phosphate (R00230, EC 2.3.1.8). Catalysed by phosphate acetyltransferase: pta (SFV_2364).
2. Acetyl phosphate <=> Acetate. ATP + Acetate <=> ADP + Acetyl phosphate (R00315, EC 2.7.2.1). Catalysed by acetate kinase: ackA (SFV_2363).

## Further reactions
- L-Cysteate => Taurine. L-Cysteate <=> Taurine + CO2 (R01682, EC 4.1.1.15). Catalysed by glutamate decarboxylase: gadB (SFV_1730), SFV_2498, gadA (SFV_3989).
- Taurine => 5-L-Glutamyl-taurine. (5-L-Glutamyl)-peptide + Taurine <=> Peptide + 5-L-Glutamyl-taurine (R01687, EC 2.3.2.2). Catalysed by gamma-glutamyltranspeptidase / glutathione hydrolase: ggt (SFV_3450).
- Taurine => Aminoacetaldehyde + Sulfite. Taurine + 2-Oxoglutarate + Oxygen <=> Sulfite + Aminoacetaldehyde + Succinate + CO2 (R05320, EC 1.14.11.17). Catalysed by taurine dioxygenase: tauD (SFV_0332).
- 3-Sulfino-L-alanine => Hypotaurine. 3-Sulfino-L-alanine <=> Hypotaurine + CO2 (R02466, EC 4.1.1.15). Catalysed by glutamate decarboxylase: gadB, SFV_2498, gadA.

## Compounds on the reference map, across all species
Pyruvate; Acetyl-CoA; L-Glutamate; 2-Oxoglutarate; Acetate; L-Alanine; Sulfite; L-Cysteine; Acetyl phosphate; Taurine; L-Cysteate; Hypotaurine; Sulfoacetaldehyde; 3-Sulfino-L-alanine; Cysteamine; Taurocyamine; N-Phosphotaurocyamine; Taurocholate; 2-Hydroxyethanesulfonate; 5-L-Glutamyl-taurine; Aminoacetaldehyde; Sulfoacetate

## Modules complete in this genome
- Phosphate acetyltransferase-acetate kinase pathway, acetyl-CoA => acetate (M00579)
